One subsystem of Path2Models BMID000000141420, a genome-scale metabolic model of Pseudonocardia dioxanivorans (strain ATCC 55486 / DSM 44775 / JCM 13855 / CB1190): 29 reactions and 49 genes.
The model assigns no subsystems; reactions are grouped by the KEGG pathway of their KEGG reaction, so a group may be only a fragment of its pathway. Arrows are two-way because the pipeline did not curate directions.

- H2O + D-glyceraldehyde 3-phosphate + L-tryptophan zwitterion ⇌ L-serine + (1S,2R)-1-C-(indol-3-yl)glycerol 3-phosphate(2-) in the intracellular. L-serine hydro-lyase [adding 1-C-(indol-3-yl)glycerol 3-phosphate; L-tryptophan and glyceraldehyde-3-phosphate-forming] (EC 4.2.1.20), encoded by Psed_2865 or Psed_2866 or MetaCyc_GHMF_2900_MONOMER or MetaCyc_GHMF_2901_MONOMER.
- indole + D-glyceraldehyde 3-phosphate ⇌ (1S,2R)-1-C-(indol-3-yl)glycerol 3-phosphate(2-) in the intracellular. (1S,2R)-1-C-(indol-3-yl)glycerol 3-phosphate D-glyceraldehyde-3-phosphate-lyase (EC 4.1.2.8, 4.2.1.20), encoded by Psed_2866 or MetaCyc_GHMF_2900_MONOMER or MetaCyc_GHMF_2901_MONOMER.
- H(+) + 1-(2-carboxylatophenylamino)-1-deoxy-D-ribulose 5-phosphate(3-) ⇌ CO(2) + H2O + (1S,2R)-1-C-(indol-3-yl)glycerol 3-phosphate(2-) in the intracellular. 1-(2-Carboxyphenylamino)-1-deoxy-D-ribulose-5-phosphate carboxy-lyase(cyclizing) (EC 4.1.1.48), encoded by Psed_2864 or MetaCyc_GHMF_2899_MONOMER.
- H(+) + prephenate ⇌ CO(2) + H2O + keto-phenylpyruvate in the intracellular. prephenate hydro-lyase (decarboxylating; phenylpyruvate-forming) (EC 1.3.1.12, 4.2.1.51, 4.2.1.91), encoded by Psed_0166 or MetaCyc_GHMF_169_MONOMER.
- H(+) + L-arogenate(1-) ⇌ CO(2) + H2O + L-phenylalanine in the intracellular. L-arogenate hydro-lyase (decarboxylating; L-phenylalanine-forming) (EC 4.2.1.51, 4.2.1.91), encoded by Psed_0166.
- prephenate + NAD(+) ⇌ NADH(2-) + CO(2) + 3-(4-hydroxyphenyl)pyruvate in the intracellular. Prephenate:NAD+ oxidoreductase(decarboxylating) (EC 1.3.1.12, 1.3.1.43, 1.3.1.52), encoded by Psed_0331 or MetaCyc_GHMF_337_MONOMER.
- 2-oxoglutarate + L-tyrosine zwitterion ⇌ 3-(4-hydroxyphenyl)pyruvate + L-glutamate in the intracellular. L-tyrosine:2-oxoglutarate aminotransferase (EC 2.6.1.1, 2.6.1.5, 2.6.1.57, 2.6.1.9), encoded by Psed_6012 or Psed_0234 or Psed_2849 or Psed_2930.
- CO(2) + 3-(4-hydroxyphenyl)pyruvate + NADPH ⇌ NADP(+) + prephenate in the intracellular. Prephenate:NADP+ oxidoreductase(decarboxylating) (EC 1.3.1.13, 1.3.1.43), encoded by Psed_0331 or MetaCyc_GHMF_337_MONOMER.
- H(+) + NADPH + 3-Dehydroshikimate ⇌ NADP(+) + shikimate in the intracellular. Shikimate:NADP+ 3-oxidoreductase (EC 1.1.1.25, 1.1.1.282), encoded by Psed_3641 or MetaCyc_GHMF_3676_MONOMER.
- H(+) + 3-phosphoshikimate + ADP ⇌ ATP + shikimate in the intracellular. ATP:shikimate 3-phosphotransferase (EC 2.7.1.71), encoded by Psed_3536 or MetaCyc_GHMF_3571_MONOMER.
- 3-Dehydroshikimate + pyrroloquinoline quinol(3-) ⇌ pyrroloquinoline quinone + shikimate in the intracellular. Shikimate:pyrroloquinoline-quinone 3-oxidoreductase (EC 1.1.5.8, 1.1.99.25), encoded by Psed_3641.
- H(+) + NADH(2-) + 3-Dehydroshikimate ⇌ shikimate + NAD(+) in the intracellular. shikimate:NAD+ 3-oxidoreductase (EC 1.1.1.-, 1.1.1.25, 1.1.1.282), encoded by Psed_3641.
- H2O + NAD(+) + L-phenylalanine ⇌ H(+) + NADH(2-) + NH4(+) + keto-phenylpyruvate in the intracellular. L-phenylalanine:NAD+ oxidoreductase (deaminating) (EC 1.4.1.20, 1.4.1.9), encoded by Psed_0234 or Psed_2849 or Psed_2930 or Psed_6012.
- H(+) + anthranilate + H2O + pyruvate ⇌ NH4(+) + chorismate(2-) in the intracellular. chorismate pyruvate-lyase (amino-accepting; anthranilate-forming) (EC 4.1.3.27), encoded by Psed_2862.
- chorismate(2-) + phosphate ⇌ 5-O-(1-carboxylatovinyl)-3-phosphonatoshikimate in the intracellular. 5-O-(1-Carboxyvinyl)-3-phosphoshikimate phosphate-lyase (chorismate-forming) (EC 4.2.3.5), encoded by Psed_3537 or MetaCyc_GHMF_3572_MONOMER.
- 3-phosphoshikimate + phosphoenolpyruvate ⇌ 5-O-(1-carboxylatovinyl)-3-phosphonatoshikimate + phosphate in the intracellular. Phosphoenolpyruvate:3-phosphoshikimate 5-O-(1-carboxyvinyl)-transferase (EC 2.5.1.19), encoded by Psed_5161 or MetaCyc_GHMF_5211_MONOMER.
- H(+) + anthranilate + pyruvate + L-glutamate ⇌ chorismate(2-) + L-glutamine zwitterion in the intracellular. Chorismate pyruvate-lyase (amino-accepting) (EC 4.1.3.27), encoded by Psed_2862 or MetaCyc_GHMF_115_MONOMER or MetaCyc_GHMF_2897_MONOMER or MetaCyc_GHMF_3933_MONOMER.
- chorismate(2-) ⇌ prephenate in the intracellular. Chorismate pyruvatemutase (EC 5.4.99.5), encoded by Psed_0830 or Psed_3806 or Psed_5336 or MetaCyc_GHMF_850_MONOMER or MetaCyc_GHMF_3842_MONOMER or MetaCyc_GHMF_5386_MONOMER.
- H2O + dioxygen + L-phenylalanine ⇌ NH4(+) + keto-phenylpyruvate + hydrogen peroxide in the intracellular. L-Phenylalanine:oxygen oxidoreductase (deaminating) (EC 1.4.3.2), encoded by Psed_0234 or Psed_2849 or Psed_2930 or Psed_6012.
- H(+) + H2O + dioxygen + L-tyrosine zwitterion ⇌ H(+) + NH4(+) + 3-(4-hydroxyphenyl)pyruvate + hydrogen peroxide in the intracellular. L-Tyrosine:oxygen oxidoreductase (deaminating) (EC 1.4.3.2), encoded by Psed_0234 or Psed_2849 or Psed_2930 or Psed_6012.
- pyruvate + L-tyrosine zwitterion ⇌ 3-(4-hydroxyphenyl)pyruvate + L-alanine zwitterion in the intracellular. L-tyrosine:pyruvate aminotransferase (EC 2.6.1.58), encoded by Psed_0234 or Psed_2849 or Psed_2930 or Psed_6012.
- pyruvate + L-phenylalanine ⇌ keto-phenylpyruvate + L-alanine zwitterion in the intracellular. L-phenylalanine:pyruvate aminotransferase (EC 2.6.1.58), encoded by Psed_0234 or Psed_2849 or Psed_2930 or Psed_6012.
- 2-oxoglutarate + L-phenylalanine ⇌ keto-phenylpyruvate + L-glutamate in the intracellular. L-Phenylalanine:2-oxoglutarate aminotransferase (EC 2.6.1.1, 2.6.1.24, 2.6.1.42, 2.6.1.5, 2.6.1.57, 2.6.1.58, 2.6.1.60, 2.6.1.7, 2.6.1.9), encoded by Psed_0234 or Psed_2849 or Psed_2930 or Psed_6012 or MetaCyc_GHMF_3599_MONOMER or MetaCyc_GHMF_433_MONOMER or MetaCyc_GHMF_3601_MONOMER or MetaCyc_GHMF_5516_MONOMER or MetaCyc_GHMF_6065_MONOMER.
- H2O + L-tryptophan zwitterion ⇌ indole + L-serine in the intracellular. L-serine hydro-lyase (adding indole; L-tryptophan-forming) (EC 4.2.1.122, 4.2.1.20), encoded by Psed_2865 or Psed_2866 or MetaCyc_GHMF_2900_MONOMER or MetaCyc_GHMF_2901_MONOMER.
- H2O + D-erythrose 4-phosphate(2-) + phosphoenolpyruvate ⇌ 7-phospho-2-dehydro-3-deoxy-D-arabino-heptonate + phosphate in the intracellular. Phosphoenolpyruvate:D-erythrose-4-phosphate C-(1-carboxyvinyl)transferase (phosphate hydrolysing, 2-carboxy-2-oxoethyl-forming) (EC 2.5.1.54, 4.1.2.15), encoded by Psed_0986 or Psed_2778 or MetaCyc_GHMF_1007_MONOMER or MetaCyc_GHMF_2813_MONOMER.
- (-)-3-dehydroquinate + phosphate ⇌ 7-phospho-2-dehydro-3-deoxy-D-arabino-heptonate in the intracellular. 2-Dehydro-3-deoxy-D-arabino-heptonate 7-phosphate phosphate-lyase (cyclyzing) (EC 4.2.3.4, 4.6.1.3), encoded by Psed_3535 or MetaCyc_GHMF_3570_MONOMER.
- anthranilate + 5-phosphoribosyl diphosphate ⇌ diphosphate(3-) + N-(5-phosphonato-beta-D-ribosyl)anthranilate in the intracellular. N-(5-Phospho-D-ribosyl)anthranilate:pyrophosphate phosphoribosyl-transferase (EC 2.4.2.18), encoded by Psed_2759 or MetaCyc_GHMF_2794_MONOMER.
- N-(5-phosphonato-beta-D-ribosyl)anthranilate ⇌ 1-(2-carboxylatophenylamino)-1-deoxy-D-ribulose 5-phosphate(3-) in the intracellular. N-(5-Phospho-beta-D-ribosyl)anthranilate ketol-isomerase (EC 5.3.1.24), encoded by Psed_2854 or MetaCyc_GHMF_2889_MONOMER.
- H2O + 3-Dehydroshikimate ⇌ (-)-3-dehydroquinate in the intracellular. 3-Dehydroquinate hydro-lyase (EC 4.2.1.10), encoded by Psed_3688 or MetaCyc_GHMF_3723_MONOMER.

Genes: Psed_2865, Psed_2866, MetaCyc_GHMF_2900_MONOMER, MetaCyc_GHMF_2901_MONOMER, Psed_6012, Psed_0234, Psed_2849, Psed_2930, MetaCyc_GHMF_3599_MONOMER, MetaCyc_GHMF_433_MONOMER, MetaCyc_GHMF_3601_MONOMER, MetaCyc_GHMF_5516_MONOMER, MetaCyc_GHMF_6065_MONOMER, Psed_0986, Psed_2778, MetaCyc_GHMF_1007_MONOMER, MetaCyc_GHMF_2813_MONOMER, Psed_3537, MetaCyc_GHMF_3572_MONOMER, Psed_2864, MetaCyc_GHMF_2899_MONOMER, Psed_2854, MetaCyc_GHMF_2889_MONOMER, Psed_2759, MetaCyc_GHMF_2794_MONOMER, Psed_2862, MetaCyc_GHMF_115_MONOMER, MetaCyc_GHMF_2897_MONOMER, MetaCyc_GHMF_3933_MONOMER, Psed_0830, Psed_3806, Psed_5336, MetaCyc_GHMF_850_MONOMER, MetaCyc_GHMF_3842_MONOMER, MetaCyc_GHMF_5386_MONOMER, Psed_0166, MetaCyc_GHMF_169_MONOMER, Psed_0331, MetaCyc_GHMF_337_MONOMER, Psed_5161, MetaCyc_GHMF_5211_MONOMER, Psed_3536, MetaCyc_GHMF_3571_MONOMER, Psed_3641, MetaCyc_GHMF_3676_MONOMER, Psed_3688, MetaCyc_GHMF_3723_MONOMER, Psed_3535, MetaCyc_GHMF_3570_MONOMER

Subsystem: Phenylalanine, tyrosine and tryptophan biosynthesis